Fatty Acid Degradation in an organism or community that the file does not name
Subsystem of SRR9206447.asm1 (Gibbons-Lab/2021_microbiome_course_data), a genome-scale metabolic model of an organism or community that the file does not name. It holds 6 reactions and 6 genes.
The model file names no subsystems; reactions are grouped by the subsystem or pathway that their identifiers have in BiGG, VMH, KEGG or MetaCyc, so a group may be only a fragment of its pathway.

- Crotonoyl-CoA + H+ + NADH -> Butanoyl-CoA + NAD+ in the cytosol. Acyl-CoA dehydrogenase (butanoyl-CoA) (EC 1.3.1.44, 1.3.1.9, 1.3.99.2), encoded by k141_18_56.
- H+ + Trans-Hex-2-enoyl-CoA + NADH <-> Hexanoyl-CoA (n-C6:0CoA) + NAD+ in the cytosol. Acyl-CoA dehydrogenase (hexanoyl-CoA) (EC 1.3.1.44), encoded by k141_18_56.
- NAD+ + Octanoyl-CoA (n-C8:0CoA) <-> H+ + NADH + Trans-Oct-2-enoyl-CoA in the cytosol. Acyl-CoA dehydrogenase (octanoyl-CoA) (EC 1.3.99.3), encoded by k141_18_56.
- ATP + CoA + Tetradecanoate (n-C14:0) -> AMP + Diphosphate + Tetradecanoyl-CoA (n-C14:0CoA) in the cytosol. Fatty acid  CoA ligase  tetradecanoate, encoded by k141_17_283 or k141_78_148 or k141_94_23 or k141_94_53.
- NAD+ + Tetradecanoyl-CoA (n-C14:0CoA) <-> H+ + NADH + Trans-Tetradec-2-enoyl-CoA in the cytosol. Acyl-CoA dehydrogenase (tetradecanoyl-CoA) (EC 1.3.99.3), encoded by k141_18_56.
- (S)-3-Hydroxybutanoyl-CoA + 4 H+ -> Crotonyl-CoA + H2O in the cytosol. HBCH, encoded by k141_87_22.

Genes: k141_18_56, k141_17_283, k141_78_148, k141_94_23, k141_94_53, k141_87_22